Streptomycin biosynthesis in Enterococcus faecalis R712
Subsystem of 699186.6 (emmamglass/Bacterial_Pathogens_GENRE_Database), a genome-scale metabolic model of Enterococcus faecalis R712. It holds 6 reactions and 15 genes.
The model file names no subsystems; reactions are grouped by the subsystem or pathway that their identifiers have in BiGG, VMH, KEGG or MetaCyc, so a group may be only a fragment of its pathway.
The model names genes by KEGG entries, such as xyl:ET495_09035. These are probably homologs, not this organism's own genes.

reaction | equation | compartment | EC | gene rule | PMID
Dttp:Alpha-D-Glucose-1-Phosphate Thymidylyltransferase | Glucose-1-phosphate + TTP <-> dTDPglucose + PPi | cytosol | 2.7.7.24 | xyl:ET495_09035 or efa:EF2194 | -
Dtdp-Glucose 4,6-Dehydratase | dTDPglucose -> H2O + dTDP-4-oxo-6-deoxy-D-glucose | cytosol | 4.2.1.46 | efa:EF2192 | -
dTDP-4-dehydro-6-deoxy-D-glucose 3,5-epimerase | dTDP-4-oxo-6-deoxy-D-glucose <-> dTDP-4-oxo-L-rhamnose | cytosol | 5.1.3.13 | efa:EF2193 | -
Dtdp-4-Dehydrorhamnose Reductase | NADPH + H+ + dTDP-4-oxo-L-rhamnose <-> dTDP-rhamnose + NADP | cytosol | 1.1.1.133 | efi:OG1RF_11731 | -
Hexokinase | ATP + D-Glucose <-> D-glucose-6-phosphate + ADP + H+ | cytosol | 2.7.1.1, 2.7.1.2 | ptx:ABW99_20025 or ljo:LJ_0195 or rgu:A4W93_04245 or bub:BW23_781 or efl:EF62_2940 or myl:C3E77_01360 or masw:AM586_23275 or rdp:RD2015_3675 | -
Myo-Inositol-1(Or 4)-Monophosphatase | Inositol 3-phosphate + H2O -> Phosphate + L-Inositol | cytosol | 3.1.3.25 | efi:OG1RF_11893 or eat:EAT1b_2794 | -

Genes: xyl:ET495_09035, efa:EF2194, efa:EF2193, ptx:ABW99_20025, ljo:LJ_0195, rgu:A4W93_04245, bub:BW23_781, efl:EF62_2940, myl:C3E77_01360, masw:AM586_23275, rdp:RD2015_3675, efi:OG1RF_11893, eat:EAT1b_2794, efi:OG1RF_11731, efa:EF2192